Path2Models BMID000000141345: Lipoic acid metabolism
Organism: Rickettsia rickettsii (strain Iowa)
4 reactions and 2 genes.
The model assigns no subsystems; reactions are grouped by the KEGG pathway of their KEGG reaction, so a group may be only a fragment of its pathway. Arrows are two-way because the pipeline did not curate directions.

reaction | equation | compartment | EC | gene rule | PMID
protein N6-(octanoyl)lysine:sulfur sulfurtransferase | 2 5'-deoxyadenosine + 2 L-methionine zwitterion + a [lipoyl-carrier protein] N6-lipoyl-L-lysine <=> 2 S-adenosyl-L-methionine + Protein N6-(octanoyl)lysine + 2 a sulfur acceptor | intracellular | 2.8.1.8 | RrIowa_1352 | -
octanoyl-[acp]:protein N6-octanoyltransferase | apoprotein + octanoyl-[acyl-carrier protein] <=> Protein N6-(octanoyl)lysine + holo-[acyl-carrier protein] | intracellular | 2.3.1.181 | RrIowa_1587 | -
lipoyl-[acp]:protein N6-lipoyltransferase | holo-[acyl-carrier protein] + a [lipoyl-carrier protein] N6-lipoyl-L-lysine <=> Lipoyl-[acp] + apoprotein | intracellular | 2.3.1.181 | RrIowa_1587 | -
octanoyl-[acp]:sulfur sulfurtransferase | 2 5'-deoxyadenosine + 2 L-methionine zwitterion + Lipoyl-[acp] <=> 2 S-adenosyl-L-methionine + 2 a sulfur acceptor + octanoyl-[acyl-carrier protein] | intracellular | 2.8.1.8 | RrIowa_1352 | -

Genes: RrIowa_1352, RrIowa_1587